EMBL GEMs Enterococcus faecium DO: Methylglyoxal Metabolism
Organism: Enterococcus faecium DO
6 reactions and 8 genes.
The model file names no subsystems; reactions are grouped by the subsystem or pathway that their identifiers have in BiGG, VMH, KEGG or MetaCyc, so a group may be only a fragment of its pathway.

1. Methylglyoxal synthase (MGSA), EC 4.2.3.3
   Dihydroxyacetone phosphate → Methylglyoxal + Phosphate  (cytosol)
   Genes: YP_006375219.1 or YP_006376855.1 (can also be spontaneous)

2. Aldose reductase (methylglyoxal) (ALR2), EC 1.1.1.-
   H+ + Methylglyoxal + NADPH → Acetol + NADP+  (cytosol)
   Genes: YP_006374933.1

3. D-Lactaldehyde:NAD+ 1-oxidoreductase (LALDO2x), EC 1.1.1.79
   H+ + Methylglyoxal + NADH → D-Lactaldehyde + NAD+  (cytosol)
   Genes: YP_006376877.1

4. Lacaldehyde reductase (R-propane-1,2-diol forming) (LCARR), EC 1.1.1.77
   H+ + D-Lactaldehyde + NADH ⇌ (R)-Propane-1,2-diol + NAD+  (cytosol)
   Genes: YP_006374822.1

5. Lactoylglutathione lyase (LGTHL), EC 4.4.1.5
   Reduced glutathione + Methylglyoxal → (R)-S-Lactoylglutathione  (cytosol)
   Genes: YP_006375275.1 or YP_006376687.1

6. Hydroxyacylglutathione hydrolase (GLYOX), EC 3.1.2.6
   H2O + (R)-S-Lactoylglutathione → Reduced glutathione + H+ + D-Lactate  (cytosol)
   Genes: YP_006375861.1